Methionine Metabolism in Plasmodium vivax
Subsystem of Plasmodium vivax Sal-1_GCF_000002415.2.faa (wupeng1998/PEAR), a genome-scale metabolic model of Plasmodium vivax. It holds 7 reactions and 4 genes.
The model file names no subsystems; reactions are grouped by the subsystem or pathway that their identifiers have in BiGG, VMH, KEGG or MetaCyc, so a group may be only a fragment of its pathway.

reaction | equation | compartment | EC | gene rule | PMID
Homoserine O-succinyltransferase | L-Homoserine + Succinyl-CoA → CoA + O-Succinyl-L-homoserine | cytosol | 2.3.1.46 | - | -
O succinylhomoserine lyase  H2S | Hydrogen sulfide + O-Succinyl-L-homoserine ⇌ L-Homocysteine + Succinate + H+ | cytosol | 2.5.1.-, 2.5.1.48 | - | -
Adenosylhomocysteinase | S-Adenosyl-L-homocysteine + H2O ⇌ Adenosine + L-Homocysteine | cytosol | 3.3.1.1 | XP_001613748.1 | -
Homocysteine S-methyltransferase | S-Adenosyl-L-methionine + L-Homocysteine → S-Adenosyl-L-homocysteine + H+ + L-Methionine | cytosol | 2.1.1.10 | XP_001613874.1 or XP_001613903.1 | -
Methionine adenosyltransferase | ATP + H2O + L-Methionine → S-Adenosyl-L-methionine + Phosphate + Diphosphate | cytosol | 2.5.1.6 | XP_001614755.1 | -
Methionine synthase | 5-Methyltetrahydrofolate + L-Homocysteine → H+ + L-Methionine + 5,6,7,8-Tetrahydrofolate | cytosol | 2.1.1.13 | - | -
O succinylhomoserine lyase  elimination   reversible | H2O + O-Succinyl-L-homoserine → 2-Oxobutanoate + H+ + Ammonium + Succinate | cytosol | 2.5.1.48, 4.2.99.9 | - | -

Genes: XP_001613748.1, XP_001613874.1, XP_001613903.1, XP_001614755.1